Biotin metabolism in Neisseria gonorrhoeae NG-k51.05
Subsystem of 1247414.3 (emmamglass/PATHGENN), a genome-scale metabolic model of Neisseria gonorrhoeae NG-k51.05. It holds 7 reactions and 9 genes.
The model file names no subsystems; reactions are grouped by the subsystem or pathway that their identifiers have in BiGG, VMH, KEGG or MetaCyc, so a group may be only a fragment of its pathway.
Gene identifiers with a prefix, such as ngo:NGO1482, appear to be sequence matches in KEGG and can belong to other species.

1. Pimelyl-[Acyl-Carrier Protein] Methyl Ester Hydrolase, EC 3.1.1.85
   O-[S-(6-methoxycarbonylhexanoyl)pantetheine-4'-phosphoryl]-L-serine(1-) residue + H2O ⇌ 7-Hydroxy-7-oxoheptanoyl-[acyl-carrier protein] + Methanol  (cytosol)
   Genes: ngo:NGO1482 or ngk:NGK_2124

2. 6-Carboxyhexanoyl-Coa:L-Alanine C-Carboxyhexanoyltransferase (Decarboxylating), EC 2.3.1.47
   Pimeloyl-CoA + L-Alanine + H+ ⇌ 8-Amino-7-oxononanoate + CoA + CO2  (cytosol)
   Genes: ngk:NGK_1753

3. 7,8-diaminonanoate transaminase, EC 2.6.1.62
   8-Amino-7-oxononanoate + S-Adenosyl-L-methionine ⇌ 7-8-Diaminononanoate + S-Adenosyl-4-methylthio-2-oxobutanoate  (cytosol)
   Genes: ngk:NGK_0457

4. 7,8-Diaminononanoate:carbon-dioxide cyclo-ligase, EC 6.3.3.3
   ATP + CO2 + 7-8-Diaminononanoate → Dethiobiotin + ADP + Phosphate + 3 H+  (cytosol)
   Genes: sgl:SG1466 or ngo:NGO0309

5. Biotin:CoA ligase (AMP-forming), EC 6.2.1.11, 6.3.4.10, 6.3.4.11
   BIOT + ATP → Biotinyl-5-AMP + PPi  (cytosol)
   Genes: ngk:NGK_2238

6. Biotinyl-5'-AMP:apo-[carboxylase] ligase (AMP-forming), EC 6.3.4.10, 6.3.4.11, 6.3.4.15
   Apo-[carboxylase] + Biotinyl-5-AMP ⇌ AMP + 2 H+ + Holo-[carboxylase]  (cytosol)
   Genes: ngk:NGK_2238

7. S-Adenosyl-L-Methionine:Malonyl-Coa O-Methyltransferase, EC 2.1.1.197
   S-Adenosyl-L-methionine + Malonyl-CoA ⇌ Malonyl-CoA methyl ester + S-Adenosyl-homocysteine  (cytosol)
   Genes: ngo:NGO1481 or ngk:NGK_2123